Phospholipid Biosynthesis CL(12:0/14:0/12:0/14:0) (SMP0562332)

Organism: Dysgonomonas gadei ATCC BAA-286
Category: Metabolite Pathway / Metabolic
Propagated by homology from SMP0001783

Description
Phospholipids are membrane components in E. coli. The major phospholipids of E. coli are phosphatidylethanolamine, phosphatidylglycerol, and cardiolipin. All phospholipids contain sn-glycerol-3-phosphate esterified with fatty acids at the sn-1 and sn-2 positions. The reaction starts from a glycerone phosphate (dihydroxyacetone phosphate) produced in glycolysis. The glycerone phosphate is transformed into an sn-glycerol 3-phosphate (glycerol 3 phosphate) by NADPH-driven glycerol-3-phosphate dehydrogenase. sn-Glycerol 3-phosphate is transformed to a 1-acyl-sn-glycerol 3-phosphate (lysophosphatidic acid). This can be achieved by an sn-glycerol-3-phosphate acyltransferase that interacts either with a long-chain acyl-CoA or with an acyl-[acp]. The 1-acyl-sn-glycerol 3-phosphate is transformed into a 1,2-diacyl-sn-glycerol 3-phosphate (phosphatidic acid) through a 1-acylglycerol-3-phosphate O-acyltransferase. This compound is then converted into a CPD-diacylglycerol through a CTP phosphatidate cytididyltransferase. CPD-diacylglycerol can be transformed either into an L-1-phosphatidylserine or an L-1-phosphatidylglycerol-phosphate through a phosphatidylserine synthase or a phosphatidylglycerophosphate synthase, respectively. The L-1-phosphatidylserine transforms into L-1-phosphatidylethanolamine through a phosphatidylserine decarboxylase. On the other hand, L-1-phosphatidylglycerol-phosphate gets transformed into an L-1-phosphatidyl-glycerol through a phosphatidylglycerophosphatase. These 2 products combine to produce a cardiolipin and an ethanolamine. The L-1 phosphatidyl-glycerol can also interact with cardiolipin synthase resulting in a glycerol and a cardiolipin.